Murein Recycling in Achromobacter xylosoxidans
Subsystem of Achromobacter xylosoxidans GCA_028462445.1 (cristalzucsd/Achromobacter_xylosoxidans), a genome-scale metabolic model of Achromobacter xylosoxidans. It holds 32 reactions and 25 genes.
The model file names no subsystems; reactions are grouped by the subsystem or pathway that their identifiers have in BiGG, VMH, KEGG or MetaCyc, so a group may be only a fragment of its pathway.

- H2O + Two disacharide linked murein units, pentapeptide crosslinked tetrapeptide (A2pm->D-ala) (middle of chain) -> Two linked disacharide pentapeptide and tetrapeptide murein units (uncrosslinked, middle of chain) in the periplasm. Murein D,D-endopeptidase (murein5px4p) (periplasm), encoded by G_MDC6162046__46__1 [MDC6162046.1] or G_MDC6165716__46__1 [MDC6165716.1] or G_MDC6161492__46__1 [MDC6161492.1] or G_MDC6164347__46__1 [MDC6164347.1]. MetaNetX MNXR101436.
- H2O + Three disacharide linked murein units (tetrapeptide crosslinked tetrapeptide (A2pm->D-ala) & tetrapeptide corsslinked tetrapeptide (A2pm->D-ala)) (middle of chain) -> Three disacharide linked murein units (tetrapeptide crosslinked tetrapeptide (A2pm->D-ala), one uncrosslinked tetrapaptide) (middle of chain) in the periplasm. Murein D,D-endopeptidase (murein4px4px4p) (periplasm), encoded by G_MDC6162046__46__1 [MDC6162046.1] or G_MDC6165716__46__1 [MDC6165716.1] or G_MDC6161492__46__1 [MDC6161492.1] or G_MDC6164347__46__1 [MDC6164347.1]. MetaNetX MNXR143211.
- Three disacharide linked murein units (tetrapeptide crosslinked tetrapeptide (A2pm->D-ala), one uncrosslinked tetrapaptide) (middle of chain) -> N-Acetyl-D-glucosamine(anhydrous)N-Acetylmuramyl-tetrapeptide + Two disacharide linked murein units, tetrapeptide corsslinked tetrapeptide (A2pm->D-ala) (middle of chain) in the periplasm. Murein lytic transglycosylase (murein4px4p4p) (periplasm), encoded by G_MDC6164159__46__1 [MDC6164159.1] or G_MDC6161873__46__1 [MDC6161873.1] or G_MDC6161352__46__1 [MDC6161352.1] or G_MDC6160431__46__1 [MDC6160431.1]. MetaNetX MNXR143248.
- H2O + N-Acetyl-D-glucosamine(anhydrous)N-Acetylmuramyl-tetrapeptide -> L-alanine-D-glutamate-meso-2,6-diaminoheptanedioate-D-alanine + N-Acetyl-D-glucosamine(anhydrous)N-Acetylmuramic acid in the periplasm. N-Acetyl-D-glucosamine(anhydrous)N-Acetylmuramyl-tetrapeptide amidase (periplasm), encoded by G_MDC6164389__46__1 [MDC6164389.1] or G_MDC6161529__46__1 [MDC6161529.1] or G_MDC6165369__46__1 [MDC6165369.1]. MetaNetX MNXR95546.
- H2O + L-alanine-D-glutamate-meso-2,6-diaminoheptanedioate-D-alanine -> L-alanine-D-glutamate-meso-2,6-diaminoheptanedioate + D-Alanine in the periplasm. Tetrapeptide L,D-carboxypeptidase (periplasm), encoded by G_MDC6161492__46__1 [MDC6161492.1]. MetaNetX MNXR95049.
- L-alanine-D-glutamate-meso-2,6-diaminoheptanedioate [periplasm] + ATP [cytoplasm] + H2O [cytoplasm] -> H+ [cytoplasm] + ADP [cytoplasm] + Phosphate [cytoplasm] + L-alanine-D-glutamate-meso-2,6-diaminoheptanedioate [cytoplasm]. Tripeptide (LalaDgluMdap) transport via ABC system (periplasm), encoded by (G_MDC6163041__46__1 [MDC6163041.1] and G_MDC6163042__46__1 [MDC6163042.1]) or G_MDC6163600__46__1 [MDC6163600.1] or (G_MDC6163043__46__1 [MDC6163043.1] and G_MDC6163226__46__1 [MDC6163226.1] and G_MDC6162524__46__1 [MDC6162524.1]). MetaNetX MNXR94970.
- UDP-N-acetylmuramate + ATP + L-alanine-D-glutamate-meso-2,6-diaminoheptanedioate -> H+ + ADP + Phosphate + UDP-N-acetylmuramoyl-L-alanyl-D-gamma-glutamyl-meso-2,6-diaminopimelate in the cytoplasm. UDP-N-acetylmuramate:L-alanyl-gamma-D-glutamyl-meso-diaminopimelate ligase, encoded by G_MDC6164240__46__1 [MDC6164240.1]. MetaNetX MNXR143440.
- H2O + L-alanine-D-glutamate-meso-2,6-diaminoheptanedioate -> Meso-2,6-Diaminoheptanedioate + L-alanine-D-glutamate in the cytoplasm. L-alanyl-gamma-D-glutamyl-meso-diaminopimelate hydrolase, encoded by G_MDC6160332__46__1 [MDC6160332.1]. MetaNetX MNXR101002.
- H+ [periplasm] + N-Acetyl-D-glucosamine(anhydrous)N-Acetylmuramic acid [periplasm] -> H+ [cytoplasm] + N-Acetyl-D-glucosamine(anhydrous)N-Acetylmuramic acid [cytoplasm]. GlcNAc-anhMurNAc transport in via proton symport (periplasm), encoded by G_MDC6160565__46__1 [MDC6160565.1]. MetaNetX MNXR95555.
- N-Acetyl-D-glucosamine(anhydrous)N-Acetylmuramic acid + H2O -> N-Acetyl-D-glucosamine + 1,6-anhydrous-N-Acetylmuramate in the cytoplasm. N-Acetyl-D-glucosamine(anhydrous)N-Acetylmuramyl beta -1,4-N-acetylglucosaminidase, encoded by G_MDC6165203__46__1 [MDC6165203.1]. MetaNetX MNXR95550.
- ATP + H2O + 1,6-anhydrous-N-Acetylmuramate -> H+ + N-acetylmuramate 6-phosphate + ADP in the cytoplasm. 1,6-anhydrous-N-Acetylmuramate kinase, encoded by G_MDC6164195__46__1 [MDC6164195.1]. MetaNetX MNXR95840.
- H2O + N-Acetyl-D-glucosamine(anhydrous)N-Acetylmuramyl-tetrapeptide -> N-Acetyl-D-glucosamine(anhydrous)N-Acetylmuramyl-tripeptide + D-Alanine in the periplasm. N-Acetyl-D-glucosamine(anhydrous)N-Acetylmuramyl-tetrapeptide L,D-carboxypeptidase (periplasmic), encoded by G_MDC6161492__46__1 [MDC6161492.1]. MetaNetX MNXR95547.
- H2O + N-Acetyl-D-glucosamine(anhydrous)N-Acetylmuramyl-tripeptide -> L-alanine-D-glutamate-meso-2,6-diaminoheptanedioate + N-Acetyl-D-glucosamine(anhydrous)N-Acetylmuramic acid in the periplasm. N-Acetyl-D-glucosamine(anhydrous)N-Acetylmuramyl-tripeptide amidase (periplasm), encoded by G_MDC6164389__46__1 [MDC6164389.1] or G_MDC6161529__46__1 [MDC6161529.1] or G_MDC6165369__46__1 [MDC6165369.1]. MetaNetX MNXR95543.
- H+ [periplasm] + N-Acetyl-D-glucosamine(anhydrous)N-Acetylmuramyl-tripeptide [periplasm] -> H+ [cytoplasm] + N-Acetyl-D-glucosamine(anhydrous)N-Acetylmuramyl-tripeptide [cytoplasm]. GlcNAc-anhMurNAc tripeptide transport in via proton symport (periplasm), encoded by G_MDC6160565__46__1 [MDC6160565.1]. MetaNetX MNXR95545.
- N-Acetyl-D-glucosamine(anhydrous)N-Acetylmuramyl-tripeptide + H2O -> 1,6-anhydrous-N-Acetylmuramyl-tripeptide + N-Acetyl-D-glucosamine in the cytoplasm. N-Acetyl-D-glucosamine(anhydrous)N-Acetylmuramyl-tripeptide beta -1,4-N-acetylglucosaminidase, encoded by G_MDC6165203__46__1 [MDC6165203.1]. MetaNetX MNXR95544.
- 1,6-anhydrous-N-Acetylmuramyl-tripeptide + H2O -> 1,6-anhydrous-N-Acetylmuramate + L-alanine-D-glutamate-meso-2,6-diaminoheptanedioate in the cytoplasm. Anhydrous-N-Acetylmuramyl-tripeptide amidase, encoded by G_MDC6163535__46__1 [MDC6163535.1]. MetaNetX MNXR95792.
- N-Acetyl-D-glucosamine(anhydrous)N-Acetylmuramyl-tripeptide + H2O -> N-Acetyl-D-glucosamine(anhydrous)N-Acetylmuramic acid + L-alanine-D-glutamate-meso-2,6-diaminoheptanedioate in the cytoplasm. N-Acetyl-D-glucosamine(anhydrous)N-Acetylmuramyl-tripeptide amidase, encoded by G_MDC6163535__46__1 [MDC6163535.1]. MetaNetX MNXR95543.
- H+ [periplasm] + N-Acetyl-D-glucosamine(anhydrous)N-Acetylmuramyl-tetrapeptide [periplasm] -> H+ [cytoplasm] + N-Acetyl-D-glucosamine(anhydrous)N-Acetylmuramyl-tetrapeptide [cytoplasm]. GlcNAc-anhMurNAc tetrapeptide transport in via proton symport (periplasm), encoded by G_MDC6160565__46__1 [MDC6160565.1]. MetaNetX MNXR95549.
- N-Acetyl-D-glucosamine(anhydrous)N-Acetylmuramyl-tetrapeptide + H2O -> N-Acetyl-D-glucosamine(anhydrous)N-Acetylmuramyl-tripeptide + D-Alanine in the cytoplasm. N-Acetyl-D-glucosamine(anhydrous)N-Acetylmuramyl-tetrapeptide L,D-carboxypeptidase, encoded by G_MDC6161971__46__1 [MDC6161971.1]. MetaNetX MNXR95547.
- N-Acetyl-D-glucosamine(anhydrous)N-Acetylmuramyl-tetrapeptide + H2O -> N-Acetyl-D-glucosamine + 1,6-anhydrous-N-Acetylmuramyl-tetrapeptide in the cytoplasm. N-Acetyl-D-glucosamine(anhydrous)N-Acetylmuramyl-tetrapeptide beta -1,4-N-acetylglucosaminidase, encoded by G_MDC6165203__46__1 [MDC6165203.1]. MetaNetX MNXR95548.
- 1,6-anhydrous-N-Acetylmuramyl-tetrapeptide + H2O -> 1,6-anhydrous-N-Acetylmuramyl-tripeptide + D-Alanine in the cytoplasm. Anhydrous-N-Acetylmuramyl-tetrapeptide L,D-carboxypeptidase, encoded by G_MDC6161971__46__1 [MDC6161971.1]. MetaNetX MNXR95794.
- 1,6-anhydrous-N-Acetylmuramyl-tetrapeptide + H2O -> L-alanine-D-glutamate-meso-2,6-diaminoheptanedioate-D-alanine + 1,6-anhydrous-N-Acetylmuramate in the cytoplasm. Anhydrous-N-Acetylmuramyl-tetrapeptide amidase, encoded by G_MDC6163535__46__1 [MDC6163535.1]. MetaNetX MNXR95793.
- L-alanine-D-glutamate-meso-2,6-diaminoheptanedioate-D-alanine + H2O -> D-Alanine + L-alanine-D-glutamate-meso-2,6-diaminoheptanedioate in the cytoplasm. Tetrapeptide L,D-carboxypeptidase, encoded by G_MDC6161971__46__1 [MDC6161971.1]. MetaNetX MNXR95049.
- UDP-N-acetylmuramate + ATP + L-alanine-D-glutamate-meso-2,6-diaminoheptanedioate-D-alanine -> H+ + ADP + Phosphate + UDP-N-acetylmuramoyl-L-alanyl-D-gamma-glutamyl-meso-2,6-diaminopimelate-D-alanine in the cytoplasm. UDP-N-acetylmuramate:L-alanyl-gamma-D-glutamyl-meso-diaminopimelate-D-alanine ligase, encoded by G_MDC6164240__46__1 [MDC6164240.1]. MetaNetX MNXR143441.
- UDP-N-acetylmuramoyl-L-alanyl-D-gamma-glutamyl-meso-2,6-diaminopimelate-D-alanine + H2O -> UDP-N-acetylmuramoyl-L-alanyl-D-gamma-glutamyl-meso-2,6-diaminopimelate + D-Alanine in the cytoplasm. UDP-N-acetylmuramoyl-L-alanyl-D-gamma-glutamyl-meso-2,6-diaminopimelate-D-alanine L,D-carboxypeptidase, encoded by G_MDC6161971__46__1 [MDC6161971.1]. MetaNetX MNXR105116.
- N-Acetyl-D-glucosamine(anhydrous)N-Acetylmuramyl-tetrapeptide + H2O -> L-alanine-D-glutamate-meso-2,6-diaminoheptanedioate-D-alanine + N-Acetyl-D-glucosamine(anhydrous)N-Acetylmuramic acid in the cytoplasm. N-Acetyl-D-glucosamine(anhydrous)N-Acetylmuramyl-tetrapeptide amidase, encoded by G_MDC6163535__46__1 [MDC6163535.1]. MetaNetX MNXR95546.
- H2O + Two disacharide linked murein units, tetrapeptide corsslinked tetrapeptide (A2pm->D-ala) (middle of chain) -> Two linked disacharide tetrapeptide murein units (uncrosslinked, middle of chain) in the periplasm. Murein D,D-endopeptidase (murein4px4p) (periplasm), encoded by G_MDC6161492__46__1 [MDC6161492.1] or G_MDC6162046__46__1 [MDC6162046.1] or G_MDC6165716__46__1 [MDC6165716.1] or G_MDC6164194__46__1 [MDC6164194.1]. MetaNetX MNXR143210.
- Two linked disacharide tetrapeptide murein units (uncrosslinked, middle of chain) -> 2 N-Acetyl-D-glucosamine(anhydrous)N-Acetylmuramyl-tetrapeptide in the periplasm. Murein lytic transglycosylase (murein4p4p) (periplasm), encoded by G_MDC6164159__46__1 [MDC6164159.1] or G_MDC6161873__46__1 [MDC6161873.1] or G_MDC6161352__46__1 [MDC6161352.1] or G_MDC6160431__46__1 [MDC6160431.1]. MetaNetX MNXR143245.
- Two disacharide linked murein units, tripeptide crosslinked tetrapeptide (A2pm->D-ala) (middle of chain) + H2O -> Two linked disacharide tetrapeptide and tripeptide murein units (uncrosslinked, middle of chain) in the periplasm. Murein D,D-endopeptidase (murein3px4p) (periplasm), encoded by G_MDC6161492__46__1 [MDC6161492.1] or G_MDC6162046__46__1 [MDC6162046.1] or G_MDC6165716__46__1 [MDC6165716.1] or G_MDC6164194__46__1 [MDC6164194.1]. MetaNetX MNXR101435.
- Two linked disacharide tetrapeptide and tripeptide murein units (uncrosslinked, middle of chain) -> N-Acetyl-D-glucosamine(anhydrous)N-Acetylmuramyl-tetrapeptide + N-Acetyl-D-glucosamine(anhydrous)N-Acetylmuramyl-tripeptide in the periplasm. Murein lytic transglycosylase (murein4p3p) (periplasm), encoded by G_MDC6164159__46__1 [MDC6164159.1] or G_MDC6161873__46__1 [MDC6161873.1] or G_MDC6161352__46__1 [MDC6161352.1] or G_MDC6160431__46__1 [MDC6160431.1]. MetaNetX MNXR143246.
- H2O + Two disacharide linked murein units, tripeptide crosslinked tripeptide (A2pm->A2pm) (middle of chain) -> Two linked disacharide tripeptide murein units (uncrosslinked, middle of chain) in the periplasm. Murein L,D-endopeptidase (murein3px3p) (periplasm), encoded by G_MDC6162046__46__1 [MDC6162046.1] or G_MDC6161492__46__1 [MDC6161492.1]. MetaNetX MNXR143242.
- Two linked disacharide tripeptide murein units (uncrosslinked, middle of chain) -> 2 N-Acetyl-D-glucosamine(anhydrous)N-Acetylmuramyl-tripeptide in the periplasm. Murein lytic transglycosylase (murein3p3p) (periplasm), encoded by G_MDC6164159__46__1 [MDC6164159.1] or G_MDC6161873__46__1 [MDC6161873.1] or G_MDC6161352__46__1 [MDC6161352.1] or G_MDC6160431__46__1 [MDC6160431.1]. MetaNetX MNXR143247.